Path2Models BMID000000142259: Linoleic acid metabolism
Organism: Edwardsiella tarda C07-087
1 reaction and 1 gene.
The model assigns no subsystems; reactions are grouped by the KEGG pathway of their KEGG reaction, so a group may be only a fragment of its pathway. Arrows are two-way because the pipeline did not curate directions.

- linoleate + 1-acylglycerophosphocholine <-> a 1,2-diacyl-sn-glycero-3-phosphocholine + H2O in the intracellular. Phosphatidylcholine 2-acylhydrolase (EC 3.1.1.4), encoded by ETAC_00500. KEGG R07064.